MegaModel for ASV00903 from 7 GCFs (ModelSEED/ProjectNotebooks): Membrane Lipid Metabolism
Organism: an organism or community that the file does not name
10 reactions and 5 genes.
The model file names no subsystems; reactions are grouped by the subsystem or pathway that their identifiers have in BiGG, VMH, KEGG or MetaCyc, so a group may be only a fragment of its pathway.

reaction | equation | compartment | EC | gene rule | PMID
Acetyl Coenzyme A C-Acetyltransferase | 2 Acetyl-CoA ⇌ Acetoacetyl-CoA + CoA | cytosol | 2.3.1.9 | LCK_RS08895 or LCK_RS08895 | -
acetyl-CoA C-acyltransferase (butanoyl-CoA) (r) | Butanoyl-CoA + Acetyl-CoA ⇌ 3-Oxohexanoyl-CoA + CoA | cytosol | 2.3.1.16 | LCK_RS08895 or LCK_RS08895 | -
acetyl-CoA C-acyltransferase (hexanoyl-CoA) (r) | Hexanoyl-CoA (n-C6:0CoA) + Acetyl-CoA ⇌ 3-Oxooctanoyl-CoA + CoA | cytosol | 2.3.1.16 | LCK_RS08895 | -
acetyl-CoA C-acyltransferase (octanoyl-CoA) (r) | Octanoyl-CoA (n-C8:0CoA) + Acetyl-CoA ⇌ 3-Oxodecanoyl-CoA + CoA | cytosol | 2.3.1.16 | LCK_RS08895 | -
acetyl-CoA C-acyltransferase (decanoyl-CoA) (r) | Decanoyl-CoA (n-C10:0CoA) + Acetyl-CoA ⇌ 3-Oxododecanoyl-CoA + CoA | cytosol | 2.3.1.16 | LCK_RS08895 | -
acetyl-CoA C-acyltransferase (dodecanoyl-CoA) (r) | Dodecanoyl-CoA (n-C12:0CoA) + Acetyl-CoA ⇌ 3-Oxotetradecanoyl-CoA + CoA | cytosol | 2.3.1.16 | LCK_RS08895 | -
acetyl-CoA C-acyltransferase (tetradecanoyl-CoA) (r) | Tetradecanoyl-CoA (n-C14:0CoA) + Acetyl-CoA ⇌ 3-oxopalmitoyl-CoA(4-) + CoA | cytosol | 2.3.1.16 | LCK_RS08895 | -
Acetyl Coenzyme A Acp Transacylase | acyl carrier protein + Acetyl-CoA ⇌ Acetyl-ACP + CoA | cytosol | 2.3.1.38 | LCK_RS01620 and (LCK_RS01230 or LCK_RS01595) | -
beta-ketoacyl-ACP synthase | Acetyl-ACP + H+ + Malonyl-[acyl-carrier protein] → acyl carrier protein + Acetoacetyl-ACP + CO2 | cytosol | 2.3.1.41 | (LCK_RS01595 or LCK_RS01230) and LCK_RS01620 | -
Malonyl Coenzyme A-Acp Transacylase | acyl carrier protein + Malonyl-CoA ⇌ CoA + Malonyl-[acyl-carrier protein] | cytosol | 2.3.1.85 | LCK_RS01610 | -